Pathway: Metabolic pathways - Atta cephalotes (leaf cutting ant) (part 9 of 9)
KEGG pathway acep01100
Organism: Atta cephalotes (leaf cutting ant) (Eukaryotes > Animals > Insects > Hymenoptera)
Genes are placed on KEGG's reference pathway by orthology. The organism may not use every step.

## Further reactions
  Protein N6-methyl-L-lysine <=> Protein N6,N6-dimethyl-L-lysine. S-Adenosyl-L-methionine + Protein N6-methyl-L-lysine <=> S-Adenosyl-L-homocysteine + Protein N6,N6-dimethyl-L-lysine (R04866, EC 2.1.1.354, 2.1.1.355, 2.1.1.356, 2.1.1.357, 2.1.1.359, 2.1.1.360, 2.1.1.362, 2.1.1.60). Catalysed by [histone H3]-lysine4 N-trimethyltransferase ASH1L: ash1; [histone H3]-lysine4 N-trimethyltransferase MLL3: Lpt, 105625153; [histone H3]-lysine4 N-trimethyltransferase MLL5: upSET; [histone H3]-lysine9 N-trimethyltransferase EHMT: G9a; [histone H3]-lysine4 N-trimethyltransferase SETD1: Set1; [histone H3]-lysine36 N-trimethyltransferase: Set2; [histone H3]-lysine36 N-dimethyltransferase NSD2: NSD; [histone H3]-lysine4/36 N-trimethyltransferase SMYD: Smyd3; [histone H3]-lysine79 N-trimethyltransferase: gpp; [histone H4]-N-methyl-L-lysine20 N-methyltransferase: Hmt4-20 (105627042); [histone H3]-lysine27 N-trimethyltransferase EZH2: E(z); [histone H3]-lysine36 N-dimethyltransferase SETMAR: 105617360, 105617912, 105620443, 105620816, 105621020, 105622129, 105622148, 105623384, 105623436, 105624618, 105625548, 105626998; calmodulin-lysine N-methyltransferase: 105626067.
  Protein N6,N6-dimethyl-L-lysine <=> Protein N6,N6,N6-trimethyl-L-lysine. S-Adenosyl-L-methionine + Protein N6,N6-dimethyl-L-lysine <=> S-Adenosyl-L-homocysteine + Protein N6,N6,N6-trimethyl-L-lysine (R04867, EC 2.1.1.354, 2.1.1.355, 2.1.1.356, 2.1.1.359, 2.1.1.360, 2.1.1.366, 2.1.1.60). Catalysed by [histone H3]-lysine4 N-trimethyltransferase ASH1L: ash1; [histone H3]-lysine4 N-trimethyltransferase MLL3: Lpt, 105625153; [histone H3]-lysine4 N-trimethyltransferase MLL5: upSET; [histone H3]-lysine9 N-trimethyltransferase EHMT: G9a; [histone H3]-N6,N6-dimethyl-lysine9 N-methyltransferase: egg (105620791); [histone H3]-lysine4 N-trimethyltransferase SETD1: Set1; [histone H3]-lysine36 N-trimethyltransferase: Set2; [histone H3]-lysine36 N-dimethyltransferase NSD2: NSD; [histone H3]-lysine4/36 N-trimethyltransferase SMYD: Smyd3; [histone H3]-lysine79 N-trimethyltransferase: gpp; [histone H3]-lysine27 N-trimethyltransferase EZH2: E(z); calmodulin-lysine N-methyltransferase: 105626067.
  Glutaminyl-tRNA <=> L-Glutamyl-tRNA(Gln). Glutaminyl-tRNA + L-Glutamate + Orthophosphate + ADP <=> L-Glutamyl-tRNA(Gln) + L-Glutamine + ATP + H2O (R03905, EC 6.3.5.7). Catalysed by aspartyl-tRNA(Asn)/glutamyl-tRNA(Gln) amidotransferase subunit A: GatA (105616987); aspartyl-tRNA(Asn)/glutamyl-tRNA(Gln) amidotransferase subunit B: GatB (105627941); aspartyl-tRNA(Asn)/glutamyl-tRNA(Gln) amidotransferase subunit C: GatC (105620250).
  3-Hydroxyisovaleryl-CoA <=> 3-Methylcrotonyl-CoA. 3-Hydroxyisovaleryl-CoA <=> 3-Methylcrotonyl-CoA + H2O (R04137, EC 4.2.1.17). Catalysed by enoyl-CoA hydratase: Echs1; enoyl-CoA hydratase / long-chain 3-hydroxyacyl-CoA dehydrogenase: Mtpalpha.
  2-Acyl-1-alkyl-sn-glycero-3-phosphate <=> 1-Alkyl-2-acylglycerol. 2-Acyl-1-alkyl-sn-glycero-3-phosphate + H2O <=> 1-Alkyl-2-acylglycerol + Orthophosphate (R04162, EC 3.1.3.4). Catalysed by phospholipid phosphatase: wun, 105627362.
  Globoside <=> alpha-D-Galactosyl-(1->4)-beta-D-galactosyl-(1->4)-beta-D-glucosyl-(1<->1)-ceramide. alpha-D-Galactosyl-(1->4)-beta-D-galactosyl-(1->4)-beta-D-glucosyl-(1<->1)-ceramide + N-Acetyl-D-galactosamine <=> Globoside + H2O (R04184, EC 3.2.1.52). Catalysed by hexosaminidase: Hexo1, 105617872.
  (2S,3S)-3-Hydroxy-2-methylbutanoyl-CoA <=> 2-Methylacetoacetyl-CoA. (2S,3S)-3-Hydroxy-2-methylbutanoyl-CoA + NAD+ <=> 2-Methylacetoacetyl-CoA + NADH + H+ (R04203, EC 1.1.1.178, 1.1.1.35). Catalysed by 3-hydroxyacyl-CoA dehydrogenase / 3-hydroxy-2-methylbutyryl-CoA dehydrogenase: 105623752, scu (105623755).
  (2S,3S)-3-Hydroxy-2-methylbutanoyl-CoA <=> 2-Methylbut-2-enoyl-CoA. (2S,3S)-3-Hydroxy-2-methylbutanoyl-CoA <=> 2-Methylbut-2-enoyl-CoA + H2O (R04204, EC 4.2.1.17). Catalysed by enoyl-CoA hydratase: Echs1; enoyl-CoA hydratase / long-chain 3-hydroxyacyl-CoA dehydrogenase: Mtpalpha.
  2-Methylbut-2-enoyl-CoA <=> (S)-2-Methylbutanoyl-CoA. (S)-2-Methylbutanoyl-CoA + Acceptor <=> 2-Methylbut-2-enoyl-CoA + Reduced acceptor (R03172, EC 1.3.8.1, 1.3.8.5, 1.3.8.7). Catalysed by butyryl-CoA dehydrogenase: Arc42; acyl-CoA dehydrogenase: Mcad; short-chain 2-methylacyl-CoA dehydrogenase: 105618707, 105620526.
  2-Aminoethylphosphonate <=> CMP-2-aminoethylphosphonate. CTP + 2-Aminoethylphosphonate <=> Diphosphate + CMP-2-aminoethylphosphonate (R04247, EC 2.7.7.14). Catalysed by ethanolamine-phosphate cytidylyltransferase: Pect.
  CMP-2-aminoethylphosphonate <=> Diacylglyceryl-2-aminoethylphosphonate. CMP-2-aminoethylphosphonate + 1,2-Diacyl-sn-glycerol <=> CMP + Diacylglyceryl-2-aminoethylphosphonate (R04920, EC 2.7.8.1). Catalysed by ethanolaminephosphotransferase: 105618976; choline/ethanolamine phosphotransferase: bbc.
  O-1-Alk-1-enyl-2-acyl-sn-glycero-3-phosphoethanolamine <=> 1-Alkyl-2-acylglycerophosphoethanolamine. 1-Alkyl-2-acylglycerophosphoethanolamine + 2 Ferrocytochrome b5 + Oxygen + 2 H+ <=> O-1-Alk-1-enyl-2-acyl-sn-glycero-3-phosphoethanolamine + 2 Ferricytochrome b5 + 2 H2O (R04571, EC 1.14.19.77). Catalysed by plasmanylethanolamine desaturase: Kua (105617457).
  O-1-Alk-1-enyl-2-acyl-sn-glycero-3-phosphoethanolamine <=> 1-Alkenyl-2-acylglycerol. O-1-Alk-1-enyl-2-acyl-sn-glycero-3-phosphoethanolamine + CMP <=> 1-Alkenyl-2-acylglycerol + CDP-ethanolamine (R07384, EC 2.7.8.1). Catalysed by ethanolaminephosphotransferase: 105618976; choline/ethanolamine phosphotransferase: bbc.
  O-1-Alk-1-enyl-2-acyl-sn-glycero-3-phosphoethanolamine <=> 2-Acyl-1-(1-alkenyl)-sn-glycero-3-phosphate. O-1-Alk-1-enyl-2-acyl-sn-glycero-3-phosphoethanolamine + H2O <=> 2-Acyl-1-(1-alkenyl)-sn-glycero-3-phosphate + Ethanolamine (R07385, EC 3.1.4.4). Catalysed by phospholipase D1/2: Pld; phospholipase D3/4: 105625223, Pld3.
  Phosphatidylinositol-3,4,5-trisphosphate <=> 1-Phosphatidyl-D-myo-inositol 4,5-bisphosphate. Phosphatidylinositol-3,4,5-trisphosphate + H2O <=> 1-Phosphatidyl-D-myo-inositol 4,5-bisphosphate + Orthophosphate (R04513, EC 3.1.3.67). Catalysed by phosphatidylinositol-3,4,5-trisphosphate 3-phosphatase and dual-specificity protein phosphatase PTEN: Pten.
  Phosphatidylinositol-3,4,5-trisphosphate <=> 1-Phosphatidyl-D-myo-inositol 4,5-bisphosphate. ATP + 1-Phosphatidyl-D-myo-inositol 4,5-bisphosphate <=> ADP + Phosphatidylinositol-3,4,5-trisphosphate (R04545, EC 2.7.1.153). Catalysed by phosphatidylinositol-4,5-bisphosphate 3-kinase catalytic subunit alpha/beta/delta: Pi3K92E (105620083).
  D-Galactosyl-N-acetyl-D-galactosaminyl-(N-acetylneuraminyl)-D-galactosyl-D-glucosylceramide <=> N-Acetyl-D-galactosaminyl-(N-acetylneuraminyl)-D-galactosyl-D-glucosylceramide. D-Galactosyl-N-acetyl-D-galactosaminyl-(N-acetylneuraminyl)-D-galactosyl-D-glucosylceramide + H2O <=> N-Acetyl-D-galactosaminyl-(N-acetylneuraminyl)-D-galactosyl-D-glucosylceramide + D-Galactose (R04633, EC 3.2.1.23). Catalysed by beta-galactosidase: 105622732.
  N-Acetyl-D-galactosaminyl-(N-acetylneuraminyl)-D-galactosyl-D-glucosylceramide <=> GM3. N-Acetyl-D-galactosaminyl-(N-acetylneuraminyl)-D-galactosyl-D-glucosylceramide + H2O <=> GM3 + N-Acetyl-D-galactosamine (R04586, EC 3.2.1.52). Catalysed by hexosaminidase: Hexo1, 105617872.
  5-Hydroxyindoleacetaldehyde <=> 5-Hydroxyindoleacetate. 5-Hydroxyindoleacetaldehyde + NAD+ + H2O <=> 5-Hydroxyindoleacetate + H+ + NADH (R04903, EC 1.2.1.3). Catalysed by aldehyde dehydrogenase (NAD+): 105617526, Aldh; aldehyde dehydrogenase family 7 member A1: Aldh7A1.
  5-Hydroxykynurenamine <=> 5-Hydroxykynurenine. 5-Hydroxykynurenamine + CO2 <=> 5-Hydroxykynurenine (R04909, EC 4.1.1.28). Catalysed by aromatic-L-amino-acid/L-tryptophan decarboxylase: Ddc, 105623405.
  Se-Methyl-L-selenocysteine <=> Methaneselenol. Se-Methyl-L-selenocysteine + H2O <=> Pyruvate + Ammonia + Methaneselenol (R09366, EC 4.4.1.1, 4.4.1.13). Catalysed by kynurenine---oxoglutarate transaminase / cysteine-S-conjugate beta-lyase / glutamine---phenylpyruvate transaminase: Kyat; cystathionine gamma-lyase: 105623573, Cth.
  L-Selenocystathionine <=> Selenohomocysteine. L-Selenocystathionine + H2O <=> Selenohomocysteine + Ammonia + Pyruvate (R04941, EC 4.4.1.13). Catalysed by kynurenine---oxoglutarate transaminase / cysteine-S-conjugate beta-lyase / glutamine---phenylpyruvate transaminase: Kyat.
  L-Selenomethionine <=> Methaneselenol. L-Selenomethionine + H2O <=> Methaneselenol + Ammonia + 2-Oxobutanoate (R04770, EC 4.4.1.1). Catalysed by cystathionine gamma-lyase: 105623573, Cth.
  L-Selenomethionine <=> Selenomethionyl-tRNA(Met). ATP + L-Selenomethionine + tRNA(Met) <=> AMP + Diphosphate + Selenomethionyl-tRNA(Met) (R04773, EC 6.1.1.10). Catalysed by methionyl-tRNA synthetase: MetRS (105619085), MetRS-m (105625216).
  D-Urobilinogen <=> Bilirubin beta-diglucuronide. Bilirubin beta-diglucuronide + 2 H2O + 3 Reduced acceptor <=> D-Urobilinogen + 2 D-Glucuronate + 3 Acceptor (R04979, EC 3.2.1.31). Catalysed by beta-glucuronidase: 105619129.
  GA1 <=> GA2. GA1 + H2O <=> GA2 + D-Galactose (R05112, EC 3.2.1.23). Catalysed by beta-galactosidase: 105622732.
  GA2 <=> Lactosylceramide. GA2 + H2O <=> Lactosylceramide + N-Acetyl-D-galactosamine (R03492, EC 3.2.1.52). Catalysed by hexosaminidase: Hexo1, 105617872.
  trans-3-Chloroacrylic acid <=> trans-3-Chloroallyl aldehyde. trans-3-Chloroallyl aldehyde + H2O <=> trans-3-Chloroacrylic acid + 2 H+ (R05237, EC 1.2.1.3). Catalysed by aldehyde dehydrogenase (NAD+): 105617526, Aldh.
  trans-3-Chloroallyl aldehyde <=> trans-3-Chloro-2-propene-1-ol. trans-3-Chloro-2-propene-1-ol + NAD+ <=> trans-3-Chloroallyl aldehyde + NADH + H+ (R05233, EC 1.1.1.1). Catalysed by S-(hydroxymethyl)glutathione dehydrogenase / alcohol dehydrogenase: Fdh.
  cis-3-Chloroacrylic acid <=> cis-3-Chloroallyl aldehyde. cis-3-Chloroallyl aldehyde + H2O <=> cis-3-Chloroacrylic acid + 2 H+ (R05238, EC 1.2.1.3). Catalysed by aldehyde dehydrogenase (NAD+): 105617526, Aldh.
  cis-3-Chloroallyl aldehyde <=> cis-3-Chloro-2-propene-1-ol. cis-3-Chloro-2-propene-1-ol + NAD+ <=> cis-3-Chloroallyl aldehyde + NADH + H+ (R05234, EC 1.1.1.1). Catalysed by S-(hydroxymethyl)glutathione dehydrogenase / alcohol dehydrogenase: Fdh.
  Chloroacetic acid <=> Chloroacetaldehyde. Chloroacetaldehyde + NAD+ + H2O <=> Chloroacetic acid + NADH + H+ (R05286, EC 1.2.1.3). Catalysed by aldehyde dehydrogenase (NAD+): 105617526, Aldh.
  Reduced riboflavin <=> Riboflavin. Reduced riboflavin + NADP+ <=> Riboflavin + NADPH + H+ (R05707, EC 1.5.1.30). Catalysed by biliverdin reductase / flavin reductase: 105624072.
  1-Phosphatidyl-1D-myo-inositol 3,5-bisphosphate <=> 1-Phosphatidyl-1D-myo-inositol 3-phosphate. ATP + 1-Phosphatidyl-1D-myo-inositol 3-phosphate <=> ADP + 1-Phosphatidyl-1D-myo-inositol 3,5-bisphosphate (R05802, EC 2.7.1.150). Catalysed by 1-phosphatidylinositol-3-phosphate 5-kinase: fab1 (105621988).
  Forssman antigen <=> Globoside. H2O + Forssman antigen <=> N-Acetyl-D-galactosamine + Globoside (R05966, EC 3.2.1.49). Catalysed by alpha-N-acetylgalactosaminidase: 105618932.
  Globo-H <=> Galactosylgloboside. GDP-L-fucose + Galactosylgloboside <=> GDP + Globo-H (R05968, EC 2.4.1.69). Catalysed by galactoside 2-L-fucosyltransferase 1/2: 105624787.
  L-Allothreonine <=> Glycine. L-Allothreonine <=> Glycine + Acetaldehyde (R06171, EC 4.1.2.48). Catalysed by threonine aldolase: 105617487.
  Gal-TypeIIA glycolipid <=> Type IIIH glycolipid. GDP-L-fucose + Gal-TypeIIA glycolipid <=> GDP + Type IIIH glycolipid (R06031, EC 2.4.1.69). Catalysed by galactoside 2-L-fucosyltransferase 1/2: 105624787.
  15(S)-HPETE <=> (15S)-15-Hydroxy-5,8,11-cis-13-trans-eicosatetraenoate. 2 Glutathione + 15(S)-HPETE <=> Glutathione disulfide + (15S)-15-Hydroxy-5,8,11-cis-13-trans-eicosatetraenoate + H2O (R07035, EC 1.11.1.12). Catalysed by phospholipid-hydroperoxide glutathione peroxidase: Gtpx.
  1-(1-Alkenyl)-sn-glycero-3-phosphoethanolamine <=> O-1-Alk-1-enyl-2-acyl-sn-glycero-3-phosphoethanolamine. O-1-Alk-1-enyl-2-acyl-sn-glycero-3-phosphoethanolamine + H2O <=> 1-(1-Alkenyl)-sn-glycero-3-phosphoethanolamine + Carboxylate (R07379, EC 3.1.1.4). Catalysed by secretory phospholipase A2: 105617590, 105618807, 105621604, 105625247, 105626338, GXIVsPLA2; phospholipase B1, membrane-associated: 105623326; calcium-independent phospholipase A2: iPLA2-VIA.
  1-(1-Alkenyl)-sn-glycero-3-phosphoethanolamine <=> 1-(1-Alkenyl)-sn-glycero-3-phosphate. 1-(1-Alkenyl)-sn-glycero-3-phosphoethanolamine + H2O <=> 1-(1-Alkenyl)-sn-glycero-3-phosphate + Ethanolamine (R07388, EC 3.1.4.39). Catalysed by lysophospholipase D: 105623061.
  9-cis-Retinol <=> 9-cis-Retinal. 9-cis-Retinol + NADP+ <=> 9-cis-Retinal + NADPH + H+ (R08383, EC 1.1.1.-). Catalysed by dehydrogenase/reductase SDR family member 4: DHRS4; retinol dehydrogenase 12: 105626379.
  N-Acetyl-D-galactosamine <=> N-Acetyl-alpha-D-galactosamine 1-phosphate. N-Acetyl-D-galactosamine + ATP <=> N-Acetyl-alpha-D-galactosamine 1-phosphate + ADP (R08967, EC 2.7.1.157). Catalysed by N-acetylgalactosamine kinase: Galk (105627945).
  FADH2 <=> FAD. FAD + NADPH + H+ <=> FADH2 + NADP+ (R09520, EC 1.5.1.30). Catalysed by biliverdin reductase / flavin reductase: 105624072.
  Phosphatidylinositol-3,4,5-trisphosphate <=> 1-Phosphatidyl-1D-myo-inositol 3,4-bisphosphate. Phosphatidylinositol-3,4,5-trisphosphate + H2O <=> 1-Phosphatidyl-1D-myo-inositol 3,4-bisphosphate + Orthophosphate (R09827, EC 3.1.3.36). Catalysed by inositol polyphosphate 5-phosphatase INPP5B/F: Ocrl; inositol polyphosphate 5-phosphatase INPP5E: INPP5E; synaptojanin: Synj.
  Leukotriene C4 <=> Leukotriene D4. Leukotriene C4 + H2O <=> Leukotriene D4 + L-Glutamate (R09875, EC 3.4.19.14). Catalysed by gamma-glutamyltranspeptidase / glutathione hydrolase / leukotriene-C4 hydrolase: 105620280, 105624406.
  1D-chiro-Inositol <=> 1-Keto-D-chiro-inositol. 1D-chiro-Inositol + NAD+ <=> 1-Keto-D-chiro-inositol + NADH + H+ (R09951, EC 1.1.1.369). Catalysed by myo-inositol 2-dehydrogenase / D-chiro-inositol 1-dehydrogenase: 105621216, 105621305.
  2,3-Epoxymenaquinone <=> Menaquinol. 2,3-Epoxymenaquinone + Gla protein + H2O <=> Menaquinol + Gla protein precursor + CO2 + Oxygen (R09991, EC 4.1.1.90). Catalysed by vitamin K-dependent gamma-carboxylase: GC.
  2,3-Epoxymenaquinone <=> Menaquinone. 2,3-Epoxymenaquinone + Dithiothreitol <=> Menaquinone + Oxidized dithiothreitol + H2O (R09992, EC 1.17.4.4). Catalysed by vitamin-K-epoxide reductase (warfarin-sensitive): Vkor.
  Very-long-chain (3R)-3-hydroxyacyl-CoA <=> Very-long-chain 3-oxoacyl-CoA. Very-long-chain (3R)-3-hydroxyacyl-CoA + NADP+ <=> Very-long-chain 3-oxoacyl-CoA + NADPH + H+ (R10826, EC 1.1.1.330). Catalysed by 17beta-estradiol 17-dehydrogenase / very-long-chain 3-oxoacyl-CoA reductase: spidey, 105617762, 105624063.
  Very-long-chain (3R)-3-hydroxyacyl-CoA <=> Very-long-chain trans-2,3-dehydroacyl-CoA. Very-long-chain (3R)-3-hydroxyacyl-CoA <=> Very-long-chain trans-2,3-dehydroacyl-CoA + H2O (R10827, EC 4.2.1.134). Catalysed by very-long-chain (3R)-3-hydroxyacyl-CoA dehydratase: Hacd1 (105621482), Hacd2 (105624468).
  1-Phosphatidyl-1D-myo-inositol 3,5-bisphosphate <=> 1-Phosphatidyl-1D-myo-inositol 5-phosphate. 1-Phosphatidyl-1D-myo-inositol 3,5-bisphosphate + H2O <=> 1-Phosphatidyl-1D-myo-inositol 5-phosphate + Orthophosphate (R10928, EC 3.1.3.95). Catalysed by myotubularin-related protein 1/2: mtm (105623045); myotubularin-related protein 3/4: 105622789, 105625373; myotubularin-related protein 6/7/8: Mtmr6 (105617255); myotubularin-related protein 14: EDTP (105626425).
  1-Phosphatidyl-1D-myo-inositol 5-phosphate <=> 1-Phosphatidyl-D-myo-inositol 4,5-bisphosphate. ATP + 1-Phosphatidyl-1D-myo-inositol 5-phosphate <=> ADP + 1-Phosphatidyl-D-myo-inositol 4,5-bisphosphate (R05803, EC 2.7.1.149). Catalysed by 1-phosphatidylinositol-5-phosphate 4-kinase: PIP4K (105621688).
  (S)-2-Aminobutanoate <=> 2-Oxobutanoate. (S)-2-Aminobutanoate + 2-Oxoglutarate <=> 2-Oxobutanoate + L-Glutamate (R10991, EC 2.6.1.42). Catalysed by branched-chain amino acid aminotransferase: Bcat.
  (S)-2-Aminobutanoate <=> gamma-L-Glutamyl-L-2-aminobutyrate. ATP + L-Glutamate + (S)-2-Aminobutanoate <=> ADP + Orthophosphate + gamma-L-Glutamyl-L-2-aminobutyrate (R10993, EC 6.3.2.2). Catalysed by glutamate---cysteine ligase catalytic subunit: Gclc; glutamate---cysteine ligase regulatory subunit: Gclm.
  gamma-L-Glutamyl-L-2-aminobutyrate <=> Ophthalmate. ATP + gamma-L-Glutamyl-L-2-aminobutyrate + Glycine <=> ADP + Orthophosphate + Ophthalmate (R10994, EC 6.3.2.3). Catalysed by glutathione synthase: 105622962, 105625578.
  1-Phosphatidyl-1D-myo-inositol 3,5-bisphosphate <=> 1-Phosphatidyl-1D-myo-inositol 3-phosphate. 1-Phosphatidyl-1D-myo-inositol 3,5-bisphosphate + H2O <=> 1-Phosphatidyl-1D-myo-inositol 3-phosphate + Orthophosphate (R12124, EC 3.1.3.-). Catalysed by phosphatidylinositol 3,5-bisphosphate 5-phosphatase: FIG4 (105626024).
  Polyprenol <=> Dolichol. Dolichol + NADP+ <=> Polyprenol + NADPH + H+ (R12299, EC 1.3.1.94). Catalysed by 3-oxo-5-alpha-steroid 4-dehydrogenase 3 / polyprenol reductase: 105627262.
  Dolichol <=> Dolichyl phosphate. CTP + Dolichol <=> CDP + Dolichyl phosphate (R01018, EC 2.7.1.108). Catalysed by dolichol kinase: Dolk (105624543).
  Dolichal <=> ditrans,polycis-Polyprenal. Dolichal + NADP+ <=> ditrans,polycis-Polyprenal + NADPH + H+ (R13444, EC 1.3.1.94). Catalysed by 3-oxo-5-alpha-steroid 4-dehydrogenase 3 / polyprenol reductase: 105627262.
  C22972 <=> C22966 + Hexadecanoic acid. C22972 + H2O <=> C22966 + Hexadecanoic acid (R12687, EC 3.-.-.-). Catalysed by GPI inositol-deacylase: PGAP1.
  C22966 <=> C22967. C22966 + H2O <=> C22967 + Unsaturated fatty acid (R13395, EC 3.1.1.-). Catalysed by post-GPI attachment to proteins factor 3: PGAP3.
  Acyl-[acyl-carrier protein] + Malonyl-[acyl-carrier protein] <=> 3-Oxoacyl-[acyl-carrier protein] + CO2 + Acyl-carrier protein (R02768, EC 2.3.1.179). Catalysed by 3-oxoacyl-[acyl-carrier-protein] synthase II: 105619582.

## Other genes on the map
  105623517: cytochrome b-c1 complex subunit Rieske, mitochondrial-like [K00411; EC 7.1.1.8]
  RFeSP (105625566): cytochrome b-c1 complex subunit Rieske, mitochondrial [K00411; EC 7.1.1.8]
  Cyt-c1 (105619317): cytochrome c1, heme protein, mitochondrial [K00413]
  105622656: cytochrome c1, heme protein, mitochondrial-like [K00413]
  UQCR-11 (105617969): cytochrome b-c1 complex subunit 6, mitochondrial [K00416]
  105627173: cytochrome b-c1 complex subunit 7-like [K00417]
  UQCR-Q (105617084): cytochrome b-c1 complex subunit 8-like [K00418]
  105619013: cytochrome b-c1 complex subunit 8-like [K00418]
  ox (105627411): cytochrome b-c1 complex subunit 9 [K00419]
  UQCR-6.4 (105620412): cytochrome b-c1 complex subunit 10-like [K00420]
  105617701: acyl-CoA Delta(11) desaturase-like [K00507; EC 1.14.19.1]
  105625232: acyl-CoA Delta(11) desaturase-like [K00507; EC 1.14.19.1]
  105625982: acyl-CoA desaturase-like [K00507; EC 1.14.19.1]
  105625984: acyl-CoA Delta(11) desaturase-like [K00507; EC 1.14.19.1]
  105625985: acyl-CoA Delta(11) desaturase-like [K00507; EC 1.14.19.1]
  105625986: acyl-CoA Delta(11) desaturase-like [K00507; EC 1.14.19.1]
  105625987: acyl-CoA Delta(11) desaturase-like [K00507; EC 1.14.19.1]
  105625989: acyl-CoA Delta(11) desaturase [K00507; EC 1.14.19.1]
  105625990: acyl-CoA Delta(11) desaturase [K00507; EC 1.14.19.1]
  105625991: acyl-CoA Delta(11) desaturase-like [K00507; EC 1.14.19.1]
  105626164: acyl-CoA Delta(11) desaturase-like [K00507; EC 1.14.19.1]
  Hsepi (105621248): D-glucuronyl C5-epimerase [K01793; EC 5.1.3.17]
  ATPsynB (105622605): ATP synthase subunit b, mitochondrial [K02127]
  ATPsynC (105617642): ATP synthase lipid-binding protein, mitochondrial isoform X1 [K02128]
  ATPsynE (105618502): ATP synthase subunit e, mitochondrial [K02129]
  ATPsynF (105617549): putative ATP synthase subunit f, mitochondrial [K02130]
  ATPsynCF6 (105617484): ATP synthase-coupling factor 6, mitochondrial [K02131]
  blw (105624899): ATP synthase subunit alpha, mitochondrial-like [K02132]
  blw (105625441): ATP synthase subunit alpha, mitochondrial [K02132]
  ATPsynbeta (105621425): ATP synthase subunit beta, mitochondrial [K02133; EC 7.1.2.2]
  ATPsyndelta (105619575): ATP synthase subunit delta, mitochondrial [K02134]
  105625549: ATP synthase subunit epsilon, mitochondrial-like [K02135]
  ATPsyngamma (105623931): ATP synthase subunit gamma, mitochondrial [K02136]
  ATPsynO (105617999): ATP synthase subunit O, mitochondrial isoform X1 [K02137]
  105624231: ATP synthase subunit d, mitochondrial-like [K02138]
  ATPsynG (105625042): ATP synthase subunit g, mitochondrial [K02140]
  VhaSFD (105627677): V-type proton ATPase subunit H [K02144]
  105620523: V-type proton ATPase catalytic subunit A [K02145; EC 7.1.2.2]
  VhaAC39-1 (105625052): V-type proton ATPase subunit d [K02146]
  Vha55 (105624815): V-type proton ATPase subunit B [K02147]
  Vha44 (105624411): LOW QUALITY PROTEIN: V-type proton ATPase subunit C [K02148]
  Vha36-1 (105626388): V-type proton ATPase subunit D [K02149]
  Vha26 (105626877): V-type proton ATPase subunit E [K02150]
  Vha14-1 (105625634): V-type proton ATPase subunit F 1 [K02151]
  Vha13 (105625890): V-type proton ATPase subunit G [K02152]
  105624844: V-type proton ATPase subunit e 2-like [K02153]
  Vha100-1 (105625673): V-type proton ATPase 116 kDa subunit a isoform 1-like [K02154]
  Vha100-2 (105627642): probable V-type proton ATPase 116 kDa subunit a [K02154]
  Vha16 (105617274): V-type proton ATPase 16 kDa proteolipid subunit [K02155]
  Cox11 (105623982): cytochrome c oxidase assembly protein COX11, mitochondrial [K02258]
  Cox17 (105627509): cytochrome c oxidase copper chaperone [K02260]
  105622676: cytochrome c oxidase subunit 4 isoform 1, mitochondrial-like [K02263]
  COX5A (105627740): cytochrome c oxidase subunit 5A, mitochondrial [K02264]
  105617141: cytochrome c oxidase subunit 5B, mitochondrial-like [K02265]
  105624399: cytochrome c oxidase subunit 6A1, mitochondrial-like [K02266]
  105618139: cytochrome c oxidase subunit 6b-3-like [K02267]
  COX6B (105625376): cytochrome c oxidase subunit 6B2 [K02267]
  Cox6c (105625591): cytochrome c oxidase subunit 6C [K02268]
  Oscillin (105627243): glucosamine-6-phosphate isomerase [K02564; EC 3.5.99.6]
  sfl (105621000): bifunctional heparan sulfate N-deacetylase/N-sulfotransferase [K02577; EC 3.5.1.-, 2.8.2.8]
  105619402: acetyl-coenzyme A transporter 1 [K03372; EC 2.3.1.-]
  105623465: V-type proton ATPase 21 kDa proteolipid subunit-like [K03661]
  105626312: uncharacterized protein LOC105626312 [K03662]
  ND-18 (105622697): NADH dehydrogenase [ubiquinone] iron-sulfur protein 4, mitochondrial [K03937]
  ND-15 (105623928): uncharacterized protein LOC105623928 [K03938]
  ND-13A (105624362): NADH dehydrogenase [ubiquinone] iron-sulfur protein 6, mitochondrial [K03939]
  ND-B8 (105621490): NADH dehydrogenase [ubiquinone] 1 alpha subcomplex subunit 2 [K03946]
  ND-MLRQ (105623732): cytochrome c oxidase subunit NDUFA4 [K03948]
  ND-13B (105620336): NADH dehydrogenase [ubiquinone] 1 alpha subcomplex subunit 5 [K03949]
  ND-B14 (105620715): NADH dehydrogenase [ubiquinone] 1 alpha subcomplex subunit 6 [K03950]
  105622201: NADH dehydrogenase [ubiquinone] 1 alpha subcomplex subunit 7-like [K03951]
  ND-19 (105626041): NADH dehydrogenase [ubiquinone] 1 alpha subcomplex subunit 8 [K03952]
  ND-39 (105617249): NADH dehydrogenase [ubiquinone] 1 alpha subcomplex subunit 9, mitochondrial [K03953]
  ND-42 (105620792): NADH dehydrogenase [ubiquinone] 1 alpha subcomplex subunit 10, mitochondrial [K03954]
  ND-ACP (105618294): acyl carrier protein, mitochondrial [K03955]
  105621476: uncharacterized protein LOC105621476 [K03956]
  ND-MNLL (105621386): NADH dehydrogenase [ubiquinone] 1 beta subcomplex subunit 1 [K03957]
  Ndufb2 (105617525): NADH dehydrogenase [ubiquinone] 1 beta subcomplex subunit 2, mitochondrial-like [K03958]
  ND-B12 (105624712): NADH dehydrogenase [ubiquinone] 1 beta subcomplex subunit 3 [K03959]
  ND-B15 (105622748): uncharacterized protein LOC105622748 [K03960]
  ND-SGDH (105627493): NADH dehydrogenase [ubiquinone] 1 beta subcomplex subunit 5, mitochondrial [K03961]
  ND-B17 (105621334): uncharacterized protein LOC105621334 [K03962]
  ND-B18 (105622166): NADH dehydrogenase [ubiquinone] 1 beta subcomplex subunit 7 [K03963]
  ND-ASHI (105625365): NADH dehydrogenase [ubiquinone] 1 beta subcomplex subunit 8, mitochondrial [K03964]
  ND-B22 (105622533): NADH dehydrogenase [ubiquinone] 1 beta subcomplex subunit 9 [K03965]
  ND-PDSW (105626888): NADH dehydrogenase [ubiquinone] 1 beta subcomplex subunit 10 [K03966]
  ND-B14.5B (105623765): NADH dehydrogenase [ubiquinone] 1 subunit C2 [K03968]
  GAA1 (105624839): glycosylphosphatidylinositol anchor attachment 1 protein [K05289]
  PIG-K (105624876): putative GPI-anchor transamidase [K05290]
  PIG-S (105622791): GPI transamidase component PIG-S [K05291]
  PIG-T (105624691): GPI transamidase component PIG-T [K05292]
  PIG-U (105627161): phosphatidylinositol glycan anchor biosynthesis class U protein [K05293]
  105617516: cytochrome c-1-like [K08738]
  CytC (105622032): cytochrome c-2 [K08738]
  NP15.6 (105625283): NADH dehydrogenase [ubiquinone] 1 beta subcomplex subunit 11, mitochondrial [K11351]
  ND-B17.2 (105619570): probable NADH dehydrogenase [ubiquinone] 1 alpha subcomplex subunit 12 [K11352]
  ND-B16.6 (105623140): NADH dehydrogenase [ubiquinone] 1 alpha subcomplex subunit 13 [K11353]
  105623866: cytochrome P450 307a1-like [K14939]
  105618319: aromatic-L-amino-acid decarboxylase-like isoform X1 [K22329; EC 4.1.1.25]
  105618436: aromatic-L-amino-acid decarboxylase-like [K22329; EC 4.1.1.25]

## Modules complete in this genome
  Serine biosynthesis, glycerate-3P => serine (M00020)
  GABA (gamma-Aminobutyrate) shunt (M00027)
  C10-C20 isoprenoid biosynthesis, non-plant eukaryotes (M00367)
  Methionine degradation (M00035)
  Pyrimidine degradation, uracil => beta-alanine, thymine => 3-aminoisobutanoate (M00046)
  De novo purine biosynthesis, PRPP + glutamine => IMP (M00048)
  Adenine ribonucleotide biosynthesis, IMP => ADP,ATP (M00049)
  Guanine ribonucleotide biosynthesis, IMP => GDP,GTP (M00050)
  Pyrimidine ribonucleotide biosynthesis, UMP => UDP/UTP,CDP/CTP (M00052)
  Inositol phosphate metabolism, PI=> PIP2 => Ins(1,4,5)P3 => Ins(1,3,4,5)P4 (M00130)
  Inositol phosphate metabolism, Ins(1,3,4)P3 => phytate (M00132)
  Polyamine biosynthesis, arginine => ornithine => putrescine (M00134)
  Deoxyribonucleotide biosynthesis, ADP/GDP/CDP/UDP => dATP/dGTP/dCTP/dUTP (M00053)
  Leucine degradation, leucine => acetoacetate + acetyl-CoA (M00036)
  beta-Oxidation, acyl-CoA synthesis (M00086)
  C1-unit interconversion, eukaryotes (M00141)
  N-glycan precursor biosynthesis (M00055)
  Glycosaminoglycan biosynthesis, linkage tetrasaccharide (M00057)
  Glycosaminoglycan biosynthesis, heparan sulfate backbone (M00059)
  Cysteine biosynthesis, homocysteine + serine => cysteine (M00338)
  Tyrosine degradation, tyrosine => homogentisate (M00044)
  NADH dehydrogenase (ubiquinone) Fe-S protein/flavoprotein complex, mitochondria (M00143)
  Succinate dehydrogenase (ubiquinone) (M00148)
  Citrate cycle, first carbon oxidation, oxaloacetate => 2-oxoglutarate (M00010)
  Citrate cycle, second carbon oxidation, 2-oxoglutarate => oxaloacetate (M00011)
  Glycolysis, core module involving three-carbon compounds (M00002)
  Gluconeogenesis, oxaloacetate => fructose-6P (M00003)
  Pentose phosphate pathway (Pentose phosphate cycle) (M00004)
  PRPP biosynthesis, ribose-5P => PRPP (M00005)
  Pentose phosphate pathway, oxidative phase, glucose-6P => ribulose-5P (M00006)
  Glycolysis (Embden-Meyerhof pathway), glucose => pyruvate (M00001)
  Glutathione biosynthesis, glutamate => glutathione (M00118)
  Fatty acid elongation in endoplasmic reticulum (M00415)
  Pentose phosphate pathway, non-oxidative phase, fructose-6P => ribose-5P (M00007)
  Citrate cycle (TCA cycle, Krebs cycle) (M00009)
  Malonate semialdehyde pathway, propanoyl-CoA => acetyl-CoA (M00013)
  Glucuronate pathway (uronate pathway) (M00014)
  Proline biosynthesis, glutamate => proline (M00015)
  Coenzyme A biosynthesis, pantothenate => CoA (M00120)
  C5 isoprenoid biosynthesis, mevalonate pathway (M00095)
  Acylglycerol degradation (M00098)
  Sphingosine biosynthesis (M00099)
  Sphingosine degradation (M00100)
  UDP-Glc biosynthesis, Glc => UDP-Glc (M00549)
  Betaine biosynthesis, choline => betaine (M00555)
  Glycine cleavage system (M00621)
  Galactose degradation, Leloir pathway, galactose => alpha-D-glucose-1P (M00632)
  UDP-Gal biosynthesis, Gal => UDP-Gal (M00554)
  N-glycosylation by oligosaccharyltransferase (M00072)
  N-glycan precursor trimming (M00073)
  V-type ATPase, eukaryotes (M00160)
  Fatty acid biosynthesis, initiation (M00082)
  Fatty acid biosynthesis, elongation (M00083)
  Pyruvate oxidation, pyruvate => acetyl-CoA (M00307)
  Fatty acid elongation in mitochondria (M00085)
  beta-Oxidation (M00087)
  Triacylglycerol biosynthesis (M00089)
  Phosphatidylcholine (PC) biosynthesis, choline => PC (M00090)
  Phosphatidylethanolamine (PE) biosynthesis, ethanolamine => PE (M00092)
  Ceramide biosynthesis (M00094)
  beta-Oxidation, peroxisome, VLCFA (M00861)
  Tetrahydrobiopterin biosynthesis, GTP => BH4 (M00842)
  Glycogen degradation, glycogen => glucose-6P (M00855)
  Glycogen biosynthesis, glucose-1P => glycogen/starch (M00854)
  Lipoic acid biosynthesis, eukaryotes, octanoyl-ACP => dihydrolipoyl-H (M00882)
  Lipoic acid biosynthesis, animals and bacteria, octanoyl-ACP => dihydrolipoyl-H => dihydrolipoyl-E2 (M00883)
  Molybdenum cofactor biosynthesis, GTP => molybdenum cofactor (M00880)
  UDP-GlcNAc biosynthesis, eukaryotes, Fru-6P => UDP-GlcNAc (M00892)
  Pyrimidine deoxyribonucleotide biosynthesis, UDP => dTTP (M00938)
  Proline degradation, proline => glutamate (M00970)
  Proline metabolism (M00972)
  Guanine ribonucleotide degradation, GMP => Urate (M00959)
  Adenine ribonucleotide degradation, AMP => Urate (M00958)
  GDP-L-Fuc biosynthesis, GDP-Man => GDP-L-Fuc (M01016)
  GPI-anchor remodeling (M00983)
  UDP-GlcNAc biosynthesis, GlcNAc => UDP-GlcNAc (M01003)
  GDP-Man biosynthesis, Man => GDP-Man (M01015)
  GDP-Man biosynthesis, Fru-6P => GDP-Man (M01000)

## Related pathways
  Glycolysis / Gluconeogenesis; Citrate cycle (TCA cycle); Pentose phosphate pathway; Pentose and glucuronate interconversions; Fructose and mannose metabolism; Galactose metabolism; Ascorbate and aldarate metabolism; Fatty acid biosynthesis; Fatty acid elongation; Fatty acid degradation; Steroid biosynthesis; Ubiquinone and other terpenoid-quinone biosynthesis; Oxidative phosphorylation; Arginine biosynthesis; Purine metabolism; Caffeine metabolism; Pyrimidine metabolism; Alanine, aspartate and glutamate metabolism; Glycine, serine and threonine metabolism; Cysteine and methionine metabolism; Valine, leucine and isoleucine degradation; Valine, leucine and isoleucine biosynthesis; Lysine degradation; Arginine and proline metabolism; Histidine metabolism; Tyrosine metabolism; Phenylalanine metabolism; Tryptophan metabolism; Phenylalanine, tyrosine and tryptophan biosynthesis; beta-Alanine metabolism; Taurine and hypotaurine metabolism; Phosphonate and phosphinate metabolism; Selenocompound metabolism; D-Amino acid metabolism; Glutathione metabolism; Starch and sucrose metabolism; N-Glycan biosynthesis; Other glycan degradation; Mucin type O-glycan biosynthesis; Various types of N-glycan biosynthesis; Other types of O-glycan biosynthesis; Mannose type O-glycan biosynthesis; Amino sugar and nucleotide sugar metabolism; Glycosaminoglycan degradation; Glycosaminoglycan biosynthesis - chondroitin sulfate / dermatan sulfate; Glycosaminoglycan biosynthesis - heparan sulfate / heparin; Biosynthesis of various nucleotide sugars; Glycerolipid metabolism; Inositol phosphate metabolism; Glycosylphosphatidylinositol (GPI)-anchor biosynthesis; Glycerophospholipid metabolism; Ether lipid metabolism; Arachidonic acid metabolism; alpha-Linolenic acid metabolism; Sphingolipid metabolism; Glycosphingolipid biosynthesis - lacto and neolacto series; Glycosphingolipid biosynthesis - globo and isoglobo series; Glycosphingolipid biosynthesis - ganglio series; Pyruvate metabolism; Glyoxylate and dicarboxylate metabolism; Propanoate metabolism; Butanoate metabolism; One carbon pool by folate; Thiamine metabolism; Riboflavin metabolism; Vitamin B6 metabolism; Nicotinate and nicotinamide metabolism; Pantothenate and CoA biosynthesis; Biotin metabolism; Lipoic acid metabolism; Folate biosynthesis; Retinol metabolism; Porphyrin metabolism; Terpenoid backbone biosynthesis; Nitrogen metabolism; Sulfur metabolism; Metabolism of xenobiotics by cytochrome P450; Insect hormone biosynthesis; Drug metabolism - cytochrome P450; Drug metabolism - other enzymes; Biosynthesis of unsaturated fatty acids
